Path2Models BMID000000141757: Novobiocin biosynthesis
Organism: Lactobacillus salivarius (strain UCC118)
1 reaction and 1 gene.
The model assigns no subsystems; reactions are grouped by the KEGG pathway of their KEGG reaction, so a group may be only a fragment of its pathway. Arrows are two-way because the pipeline did not curate directions.

1. L-tyrosine:2-oxoglutarate aminotransferase, EC 2.6.1.1, 2.6.1.5, 2.6.1.57, 2.6.1.9
   2-oxoglutarate + L-tyrosine zwitterion ⇌ 3-(4-hydroxyphenyl)pyruvate + L-glutamate  (intracellular)
   Genes: LSL_0307
   KEGG R00734